One subsystem of Pseudomonas putida KT2440 SEED model (ModelSEED/ProjectNotebooks), a genome-scale metabolic model of Pseudomonas putida KT2440: 11 reactions and 2 genes.
The model file names no subsystems; reactions are grouped by the subsystem or pathway that their identifiers have in BiGG, VMH, KEGG or MetaCyc, so a group may be only a fragment of its pathway.

- H2O + Methacrylyl-CoA → (S)-3-Hydroxyisobutyryl-CoA in the cytosol. (S)-3-Hydroxyisobutyryl-CoA hydro-lyase (EC 4.2.1.17), encoded by unknown gene.
- H2O + (S)-3-Hydroxyisobutyryl-CoA → CoA + H+ + 3-Hydroxyisobutyrate in the cytosol. (S)-3-Hydroxyisobutyryl-CoA hydrolase (EC 3.1.2.4), encoded by unknown gene.
- H2O + Tiglyl-CoA → 2-methyl-3-hydroxy-butyryl-CoA in the cytosol. (2S,3S)-3-Hydroxy-2-methylbutanoyl-CoA hydro-liase (EC 4.2.1.17), encoded by unknown gene.
- NAD + 2-methyl-3-hydroxy-butyryl-CoA ⇌ NADH + H+ + 2-Methylacetoacetyl-CoA in the cytosol. (2S,3S)-3-hydroxy-2-methylbutanoyl-CoA:NAD+ oxidoreductase (EC 1.1.1.35), encoded by unknown gene.
- CoA + 2-Methylacetoacetyl-CoA → Acetyl-CoA + Propionyl-CoA in the cytosol. Propanoyl-CoA:acetyl-CoA C-acyltransferase (EC 2.3.1.16), encoded by unknown gene.
- 2-Oxoglutarate + L-Isoleucine ⇌ L-Glutamate + 3MOP in the cytosol. L-Isoleucine:2-oxoglutarate aminotransferase (EC 2.6.1.42), encoded by peg.3478.
- 2-Oxoglutarate + L-Leucine ⇌ L-Glutamate + 4MOP in the cytosol. L-Leucine:2-oxoglutarate aminotransferase (EC 2.6.1.6), encoded by peg.3478.
- 2-Oxoglutarate + L-Valine ⇌ L-Glutamate + 3-Methyl-2-oxobutanoate in the cytosol. L-Valine:2-oxoglutarate aminotransferase (EC 2.6.1.6), encoded by peg.3478.
- FAD + Isovaleryl-CoA → FADH2 + Dimethylacryloyl-CoA in the cytosol. 3-Methylbutanoyl-CoA:(acceptor) 2,3-oxidoreductase (EC 1.3.99.3), encoded by peg.4020.
- ATP + H2CO3 + Dimethylacryloyl-CoA → ADP + Phosphate + H+ + 3-Methylglutaconyl-CoA in the cytosol. 3-Methylcrotonoyl-CoA:carbon-dioxide ligase (ADP-forming) (EC 6.4.1.4), encoded by unknown gene.
- H2O + 3-Methylglutaconyl-CoA → HMG-CoA in the cytosol. (S)-3-Hydroxy-3-methylglutaryl-CoA hydro-lyase (EC 4.2.1.18), encoded by unknown gene.

Genes: peg.3478, peg.4020

Subsystem: Valine, leucine and isoleucine degradation